One subsystem of Path2Models BMID000000141752, a genome-scale metabolic model of Propionibacterium acnes TypeIA2 P.acn17: 1 reaction and 3 genes.
The model assigns no subsystems; reactions are grouped by the KEGG pathway of their KEGG reaction, so a group may be only a fragment of its pathway. Arrows are two-way because the pipeline did not curate directions.

reaction | equation | compartment | EC | gene rule | PMID
(1S,2R)-1-C-(indol-3-yl)glycerol 3-phosphate D-glyceraldehyde-3-phosphate-lyase | indole + D-glyceraldehyde 3-phosphate <-> (1S,2R)-1-C-(indol-3-yl)glycerol 3-phosphate(2-) | intracellular | 4.1.2.8, 4.2.1.20 | TIA2EST22_05625 or MetaCyc_GJTL_1110_MONOMER or MetaCyc_GJTL_1111_MONOMER | -

Genes: TIA2EST22_05625, MetaCyc_GJTL_1110_MONOMER, MetaCyc_GJTL_1111_MONOMER

Subsystem: Benzoxazinoid biosynthesis